A KEGG organism pathway
Organism: Pedobacter sp. D749 (Prokaryotes > Bacteria > Bacteroidota > Pedobacter)
Projected from a reference pathway through KEGG orthologs, so not all of it need apply to this organism.
Only part of this genome's gene assignments is listed here.

Reaction sequence 1 (genes listed for only part of it):
(1) Pyruvate => (R)-2-Methylmalate. Reaction R07399.
(2) (R)-2-Methylmalate <=> 2-Methylmaleate. (R)-2-Methylmalate <=> 2-Methylmaleate + H2O (R03896, EC 4.2.1.35). Catalysed by 3-isopropylmalate/(R)-2-methylmalate dehydratase large subunit: leuC (KYH19_15260); 3-isopropylmalate/(R)-2-methylmalate dehydratase small subunit: leuD (KYH19_15270).
(3) 2-Methylmaleate <=> D-erythro-3-Methylmalate. 2-Methylmaleate + H2O <=> D-erythro-3-Methylmalate (R03898, EC 4.2.1.35). Catalysed by 3-isopropylmalate/(R)-2-methylmalate dehydratase large subunit: leuC; 3-isopropylmalate/(R)-2-methylmalate dehydratase small subunit: leuD.
(4) D-erythro-3-Methylmalate <=> 2-Oxobutanoate. 2-Oxobutanoate + CO2 + NADH + H+ <=> D-erythro-3-Methylmalate + NAD+ (R00994, EC 1.1.1.85). Catalysed by 3-isopropylmalate dehydrogenase: leuB (KYH19_15280).

Further reactions:
* Pyruvate => (S)-2-Acetolactate. (S)-2-Acetolactate + CO2 <=> 2 Pyruvate (R00226, EC 2.2.1.6). Catalysed by acetolactate synthase I/II/III large subunit: ilvB (KYH19_15235); acetolactate synthase I/III small subunit: ilvN (KYH19_15240).
* Itaconate <=> Itaconyl-CoA. ATP + Itaconate + CoA <=> ADP + Orthophosphate + Itaconyl-CoA (R02404, EC 6.2.1.5). Catalysed by succinyl-CoA synthetase alpha subunit: sucD (KYH19_14815); succinyl-CoA synthetase beta subunit: sucC (KYH19_03940).

This pathway is C5-Branched dibasic acid metabolism - Pedobacter sp. D749.
KEGG pathway pev00660
Class: Metabolism > Carbohydrate metabolism
